One subsystem of Brevibacterium_linens_Metacyc (JunGeng/Microbiota-D3), a genome-scale metabolic model of Brevibacterium linens: 3 reactions and 3 genes.

1. (S)-2-hydroxy-2-phenylacetate:acceptor 2-oxidoreductase, EC 1.1.99.31
   an oxidized electron carrier + (S)-mandelate → A(H2) + phenylglyoxylate  (system)
   Genes: WP_062862510.1

2. benzoylformate carboxy-lyase, EC 4.1.1.7
   phenylglyoxylate + H+ → benzaldehyde + CO2  (system)
   Genes: WP_062862009.1

3. 4-hydroxybenzaldehyde dehydrogenase, EC 1.2.1.28
   benzaldehyde + NAD+ + H2O ⇌ benzoate + NADH + 2 H+  (system)
   Genes: WP_062861106.1

Genes: WP_062862009.1, WP_062861106.1, WP_062862510.1

Subsystem: mandelate degradation I